Pathway: Biosynthesis of secondary metabolites - Bacillus sp. X1(2014) (part 1 of 2)
KEGG pathway gst01110
Organism: Bacillus sp. X1(2014) (Prokaryotes > Bacteria > Bacilli > Bacillus)
Projected from a reference pathway through KEGG orthologs, so not all of it need apply to this organism.
Class: Pathway map

Valine/isoleucine biosynthesis, pyruvate => valine / 2-oxobutanoate => isoleucine (module M00019, complete in this genome)
(1) Pyruvate <=> (S)-2-Acetolactate. (S)-2-Acetolactate + CO2 <=> 2 Pyruvate (R00226, EC 2.2.1.6). Catalysed by acetolactate synthase I/II/III large subunit: HW35_13305; acetolactate synthase I/III small subunit: HW35_13300.
(2) (S)-2-Acetolactate <=> 3-Hydroxy-3-methyl-2-oxobutanoic acid (R05071, EC 1.1.1.86). Catalysed by ketol-acid reductoisomerase: HW35_13295.
(3) 3-Hydroxy-3-methyl-2-oxobutanoic acid <=> (R)-2,3-Dihydroxy-3-methylbutanoate. (R)-2,3-Dihydroxy-3-methylbutanoate + NADP+ <=> 3-Hydroxy-3-methyl-2-oxobutanoic acid + NADPH + H+ (R04440, EC 1.1.1.86). Catalysed by ketol-acid reductoisomerase: HW35_13295.
  Alternative to steps 2-3: (S)-2-Acetolactate => (R)-2,3-Dihydroxy-3-methylbutanoate. (R)-2,3-Dihydroxy-3-methylbutanoate + NADP+ <=> (S)-2-Acetolactate + NADPH + H+ (R04439, EC 1.1.1.86). Catalysed by ketol-acid reductoisomerase: HW35_13295.
(4) (R)-2,3-Dihydroxy-3-methylbutanoate <=> 3-Methyl-2-oxobutanoic acid. (R)-2,3-Dihydroxy-3-methylbutanoate <=> 3-Methyl-2-oxobutanoic acid + H2O (R04441, EC 4.2.1.9). Catalysed by dihydroxy-acid dehydratase: HW35_13310.
(5) 3-Methyl-2-oxobutanoic acid <=> L-Valine. L-Valine + 2-Oxoglutarate <=> 3-Methyl-2-oxobutanoic acid + L-Glutamate (R01214, EC 2.6.1.42). Catalysed by branched-chain amino acid aminotransferase: HW35_13315.
(6) New starting compound: 2-Oxobutanoate <=> (S)-2-Aceto-2-hydroxybutanoate. Pyruvate + 2-Oxobutanoate <=> (S)-2-Aceto-2-hydroxybutanoate + CO2 (R08648, EC 2.2.1.6). Catalysed by acetolactate synthase I/II/III large subunit: HW35_13305; acetolactate synthase I/III small subunit: HW35_13300.
(7) (S)-2-Aceto-2-hydroxybutanoate <=> (R)-3-Hydroxy-3-methyl-2-oxopentanoate (R05069, EC 1.1.1.86). Catalysed by ketol-acid reductoisomerase: HW35_13295.
(8) (R)-3-Hydroxy-3-methyl-2-oxopentanoate <=> (R)-2,3-Dihydroxy-3-methylpentanoate. (R)-2,3-Dihydroxy-3-methylpentanoate + NADP+ <=> (R)-3-Hydroxy-3-methyl-2-oxopentanoate + NADPH + H+ (R05068, EC 1.1.1.86). Catalysed by ketol-acid reductoisomerase: HW35_13295.
(9) (R)-2,3-Dihydroxy-3-methylpentanoate <=> (S)-3-Methyl-2-oxopentanoic acid. (R)-2,3-Dihydroxy-3-methylpentanoate <=> (S)-3-Methyl-2-oxopentanoic acid + H2O (R05070, EC 4.2.1.9). Catalysed by dihydroxy-acid dehydratase: HW35_13310.
(10) (S)-3-Methyl-2-oxopentanoic acid <=> L-Isoleucine. L-Isoleucine + 2-Oxoglutarate <=> (S)-3-Methyl-2-oxopentanoic acid + L-Glutamate (R02199, EC 2.6.1.42). Catalysed by branched-chain amino acid aminotransferase: HW35_13315.

Menaquinone biosynthesis, chorismate (+ polyprenyl-PP) => menaquinol (module M00116, complete in this genome)
(1) Chorismate <=> Isochorismate (R01717, EC 5.4.4.2). Catalysed by isochorismate synthase: HW35_12740; menaquinone-specific isochorismate synthase: HW35_06400.
(2) Isochorismate <=> 2-Succinyl-5-enolpyruvyl-6-hydroxy-3-cyclohexene-1-carboxylate. Isochorismate + 2-Oxoglutarate <=> 2-Succinyl-5-enolpyruvyl-6-hydroxy-3-cyclohexene-1-carboxylate + CO2 (R08165, EC 2.2.1.9). Catalysed by 2-succinyl-5-enolpyruvyl-6-hydroxy-3-cyclohexene-1-carboxylate synthase: HW35_06395.
(3) 2-Succinyl-5-enolpyruvyl-6-hydroxy-3-cyclohexene-1-carboxylate <=> (1R,6R)-6-Hydroxy-2-succinylcyclohexa-2,4-diene-1-carboxylate. 2-Succinyl-5-enolpyruvyl-6-hydroxy-3-cyclohexene-1-carboxylate <=> (1R,6R)-6-Hydroxy-2-succinylcyclohexa-2,4-diene-1-carboxylate + Pyruvate (R08166, EC 4.2.99.20). Catalysed by 2-succinyl-6-hydroxy-2,4-cyclohexadiene-1-carboxylate synthase: HW35_06390.
(4) (1R,6R)-6-Hydroxy-2-succinylcyclohexa-2,4-diene-1-carboxylate <=> 2-Succinylbenzoate. 2-Succinylbenzoate + H2O <=> (1R,6R)-6-Hydroxy-2-succinylcyclohexa-2,4-diene-1-carboxylate (R04031, EC 4.2.1.113). Catalysed by o-succinylbenzoate synthase: HW35_06375.
(5) 2-Succinylbenzoate <=> 2-Succinylbenzoyl-CoA. ATP + 2-Succinylbenzoate + CoA <=> AMP + Diphosphate + 2-Succinylbenzoyl-CoA (R04030, EC 6.2.1.26). Catalysed by o-succinylbenzoate---CoA ligase: HW35_06380.
(6) 2-Succinylbenzoyl-CoA <=> 1,4-Dihydroxy-2-naphthoyl-CoA. 2-Succinylbenzoyl-CoA <=> 1,4-Dihydroxy-2-naphthoyl-CoA + H2O (R07263, EC 4.1.3.36). Catalysed by naphthoate synthase: HW35_06385.
(7) 1,4-Dihydroxy-2-naphthoyl-CoA <=> 1,4-Dihydroxy-2-naphthoate. 1,4-Dihydroxy-2-naphthoyl-CoA + H2O <=> 1,4-Dihydroxy-2-naphthoate + CoA (R07262, EC 3.1.2.28). Catalysed by 1,4-dihydroxy-2-naphthoyl-CoA hydrolase: HW35_06885.
(8) 1,4-Dihydroxy-2-naphthoate + all-trans-Polyprenyl diphosphate <=> Demethylmenaquinol. all-trans-Polyprenyl diphosphate + 1,4-Dihydroxy-2-naphthoate <=> Demethylmenaquinol + Diphosphate + CO2 (R10757, EC 2.5.1.74). Catalysed by 1,4-dihydroxy-2-naphthoate polyprenyltransferase: HW35_06405.
(9) Demethylmenaquinol <=> Menaquinol. Demethylmenaquinol + S-Adenosyl-L-methionine <=> Menaquinol + S-Adenosyl-L-homocysteine (R09736, EC 2.1.1.163). Catalysed by demethylmenaquinone methyltransferase / 2-methoxy-6-polyprenyl-1,4-benzoquinol methylase: HW35_03355.

Shikimate pathway, phosphoenolpyruvate + erythrose-4P => chorismate (module M00022, complete in this genome)
(1) Phosphoenolpyruvate + D-Erythrose 4-phosphate <=> 2-Dehydro-3-deoxy-D-arabino-heptonate 7-phosphate. Phosphoenolpyruvate + D-Erythrose 4-phosphate + H2O <=> 2-Dehydro-3-deoxy-D-arabino-heptonate 7-phosphate + Orthophosphate (R01826, EC 2.5.1.54). Catalysed by 3-deoxy-7-phosphoheptulonate synthase / chorismate mutase: HW35_05925.
(2) 2-Dehydro-3-deoxy-D-arabino-heptonate 7-phosphate <=> 3-Dehydroquinate. 2-Dehydro-3-deoxy-D-arabino-heptonate 7-phosphate <=> 3-Dehydroquinate + Orthophosphate (R03083, EC 4.2.3.4). Catalysed by 3-dehydroquinate synthase: HW35_03335.
(3) 3-Dehydroquinate <=> 3-Dehydroshikimate. 3-Dehydroquinate <=> 3-Dehydroshikimate + H2O (R03084, EC 4.2.1.10). Catalysed by 3-dehydroquinate dehydratase I: HW35_14120.
(4) 3-Dehydroshikimate <=> Shikimate. Shikimate + NADP+ <=> 3-Dehydroshikimate + NADPH + H+ (R02413, EC 1.1.1.25). Catalysed by shikimate dehydrogenase: HW35_04650.
(5) Shikimate <=> Shikimate 3-phosphate. ATP + Shikimate <=> ADP + Shikimate 3-phosphate (R02412, EC 2.7.1.71). Catalysed by shikimate kinase: HW35_14115.
(6) Shikimate 3-phosphate <=> 5-O-(1-Carboxyvinyl)-3-phosphoshikimate. Phosphoenolpyruvate + Shikimate 3-phosphate <=> Orthophosphate + 5-O-(1-Carboxyvinyl)-3-phosphoshikimate (R03460, EC 2.5.1.19). Catalysed by 3-phosphoshikimate 1-carboxyvinyltransferase: HW35_03315.
(7) 5-O-(1-Carboxyvinyl)-3-phosphoshikimate <=> Chorismate. 5-O-(1-Carboxyvinyl)-3-phosphoshikimate <=> Chorismate + Orthophosphate (R01714, EC 4.2.3.5). Catalysed by chorismate synthase: HW35_03340.

Tryptophan biosynthesis, chorismate => tryptophan (module M00023, complete in this genome)
(1) Chorismate <=> Anthranilate. Chorismate + Ammonia <=> Anthranilate + Pyruvate + H2O (R00985, EC 4.1.3.27). Catalysed by anthranilate synthase component I: HW35_02570; anthranilate synthase component II: HW35_02565. Alternatively: Chorismate + L-Glutamine <=> Anthranilate + Pyruvate + L-Glutamate (R00986, EC 4.1.3.27). Catalysed by anthranilate synthase component I: HW35_02570; anthranilate synthase component II: HW35_02565.
(2) Anthranilate <=> N-(5-Phospho-D-ribosyl)anthranilate. N-(5-Phospho-D-ribosyl)anthranilate + Diphosphate <=> Anthranilate + 5-Phospho-alpha-D-ribose 1-diphosphate (R01073, EC 2.4.2.18). Catalysed by anthranilate phosphoribosyltransferase: HW35_02560.
(3) N-(5-Phospho-D-ribosyl)anthranilate <=> 1-(2-Carboxyphenylamino)-1-deoxy-D-ribulose 5-phosphate (R03509, EC 5.3.1.24). Catalysed by phosphoribosylanthranilate isomerase: HW35_02550.
(4) 1-(2-Carboxyphenylamino)-1-deoxy-D-ribulose 5-phosphate <=> Indoleglycerol phosphate. 1-(2-Carboxyphenylamino)-1-deoxy-D-ribulose 5-phosphate <=> Indoleglycerol phosphate + CO2 + H2O (R03508, EC 4.1.1.48). Catalysed by indole-3-glycerol phosphate synthase: HW35_02555.
(5) Indoleglycerol phosphate <=> L-Tryptophan. L-Serine + Indoleglycerol phosphate <=> L-Tryptophan + D-Glyceraldehyde 3-phosphate + H2O (R02722, EC 4.2.1.20). Catalysed by tryptophan synthase alpha chain: HW35_02540; tryptophan synthase beta chain: HW35_02545.

Glyoxylate cycle (module M00012, complete in this genome)
(1) Acetyl-CoA + Oxaloacetate <=> Citrate. Citrate + CoA <=> Acetyl-CoA + H2O + Oxaloacetate (R00351, EC 2.3.3.1, 2.3.3.5). Catalysed by citrate synthase: HW35_05670.
(2) Citrate <=> cis-Aconitate. Citrate <=> cis-Aconitate + H2O (R01325, EC 4.2.1.3). Catalysed by aconitate hydratase: HW35_00960.
(3) cis-Aconitate <=> Isocitrate. Isocitrate <=> cis-Aconitate + H2O (R01900, EC 4.2.1.3). Catalysed by aconitate hydratase: HW35_00960.
(4) Isocitrate <=> Glyoxylate. Isocitrate <=> Succinate + Glyoxylate (R00479, EC 4.1.3.1). Catalysed by isocitrate/methylisocitrate lyase: HW35_11805.
(5) Acetyl-CoA + Glyoxylate <=> (S)-Malate. (S)-Malate + CoA <=> Acetyl-CoA + H2O + Glyoxylate (R00472, EC 2.3.3.9). Catalysed by malate synthase: HW35_01875.
(6) (S)-Malate <=> Oxaloacetate. (S)-Malate + NAD+ <=> Oxaloacetate + NADH + H+ (R00342, EC 1.1.1.37). Catalysed by malate dehydrogenase: HW35_05660.

Threonine biosynthesis, aspartate => homoserine => threonine (module M00018, complete in this genome)
(1) L-Aspartate <=> 4-Phospho-L-aspartate. ATP + L-Aspartate <=> ADP + 4-Phospho-L-aspartate (R00480, EC 2.7.2.4). Catalysed by aspartate kinase: HW35_02360, HW35_05435, HW35_16895.
(2) 4-Phospho-L-aspartate <=> L-Aspartate 4-semialdehyde. L-Aspartate 4-semialdehyde + Orthophosphate + NADP+ <=> 4-Phospho-L-aspartate + NADPH + H+ (R02291, EC 1.2.1.11). Catalysed by aspartate-semialdehyde dehydrogenase: HW35_16890.
(3) L-Aspartate 4-semialdehyde <=> L-Homoserine. L-Homoserine + NAD+ <=> L-Aspartate 4-semialdehyde + NADH + H+ (R01773, EC 1.1.1.3). Catalysed by homoserine dehydrogenase: HW35_06600, HW35_17705. Alternatively: L-Homoserine + NADP+ <=> L-Aspartate 4-semialdehyde + NADPH + H+ (R01775, EC 1.1.1.3). Catalysed by homoserine dehydrogenase: HW35_06600, HW35_17705.
(4) L-Homoserine <=> O-Phospho-L-homoserine. ATP + L-Homoserine <=> ADP + O-Phospho-L-homoserine (R01771, EC 2.7.1.39). Catalysed by homoserine kinase: HW35_06590.
(5) O-Phospho-L-homoserine <=> L-Threonine. O-Phospho-L-homoserine + H2O <=> L-Threonine + Orthophosphate (R01466, EC 4.2.3.1). Catalysed by threonine synthase: HW35_06595, HW35_08115.

Pantothenate biosynthesis, valine/L-aspartate => pantothenate (module M00119, complete in this genome)
(1) L-Valine <=> 3-Methyl-2-oxobutanoic acid. Reaction R01214 (HW35_13315), as in step 5 of module M00019.
(2) 3-Methyl-2-oxobutanoic acid <=> 2-Dehydropantoate. 5,10-Methylenetetrahydrofolate + 3-Methyl-2-oxobutanoic acid + H2O <=> Tetrahydrofolate + 2-Dehydropantoate (R01226, EC 2.1.2.11). Catalysed by 3-methyl-2-oxobutanoate hydroxymethyltransferase: HW35_03220.
(3) 2-Dehydropantoate <=> (R)-Pantoate. (R)-Pantoate + NADP+ <=> 2-Dehydropantoate + NADPH + H+ (R02472, EC 1.1.1.169). Catalysed by 2-dehydropantoate 2-reductase: HW35_16265.
(4) New starting compound: L-Aspartate <=> beta-Alanine. L-Aspartate <=> beta-Alanine + CO2 (R00489, EC 4.1.1.11). Catalysed by aspartate 1-decarboxylase: HW35_03210.
(5) (R)-Pantoate + beta-Alanine <=> Pantothenate. ATP + (R)-Pantoate + beta-Alanine <=> AMP + Diphosphate + Pantothenate (R02473, EC 6.3.2.1). Catalysed by pantoate--beta-alanine ligase: HW35_03215.

Leucine biosynthesis, 2-oxoisovalerate => 2-oxoisocaproate (module M00432, complete in this genome)
(1) 3-Methyl-2-oxobutanoic acid + Acetyl-CoA <=> alpha-Isopropylmalate. alpha-Isopropylmalate + CoA <=> Acetyl-CoA + 3-Methyl-2-oxobutanoic acid + H2O (R01213, EC 2.3.3.13). Catalysed by 2-isopropylmalate synthase: HW35_13290.
(2) alpha-Isopropylmalate <=> (2R,3S)-3-Isopropylmalate. alpha-Isopropylmalate <=> 2-Isopropylmaleate + H2O (R03968, EC 4.2.1.33). Catalysed by 3-isopropylmalate/(R)-2-methylmalate dehydratase large subunit: HW35_13280; 3-isopropylmalate/(R)-2-methylmalate dehydratase small subunit: HW35_13275. Then: (2R,3S)-3-Isopropylmalate <=> 2-Isopropylmaleate + H2O (R04001, EC 4.2.1.33). Catalysed by 3-isopropylmalate/(R)-2-methylmalate dehydratase large subunit: HW35_13280; 3-isopropylmalate/(R)-2-methylmalate dehydratase small subunit: HW35_13275.
(3) (2R,3S)-3-Isopropylmalate => 4-Methyl-2-oxopentanoate. (2R,3S)-3-Isopropylmalate + NAD+ <=> (2S)-2-Isopropyl-3-oxosuccinate + NADH + H+ (R04426, EC 1.1.1.85). Catalysed by 3-isopropylmalate dehydrogenase: HW35_13285. Then: 4-Methyl-2-oxopentanoate + CO2 <=> (2S)-2-Isopropyl-3-oxosuccinate (R01652). Non-enzymatic.

C10-C20 isoprenoid biosynthesis, bacteria (module M00364, complete in this genome)
(1) Dimethylallyl diphosphate + Isopentenyl diphosphate <=> Geranyl diphosphate. Dimethylallyl diphosphate + Isopentenyl diphosphate <=> Diphosphate + Geranyl diphosphate (R01658, EC 2.5.1.1). Catalysed by geranylgeranyl diphosphate synthase, type II: HW35_03960.
(2) Geranyl diphosphate + Isopentenyl diphosphate <=> trans,trans-Farnesyl diphosphate. Geranyl diphosphate + Isopentenyl diphosphate <=> Diphosphate + trans,trans-Farnesyl diphosphate (R02003, EC 2.5.1.10). Catalysed by geranylgeranyl diphosphate synthase, type II: HW35_03960.
(3) trans,trans-Farnesyl diphosphate + Isopentenyl diphosphate <=> Geranylgeranyl diphosphate. trans,trans-Farnesyl diphosphate + Isopentenyl diphosphate <=> Diphosphate + Geranylgeranyl diphosphate (R02061, EC 2.5.1.29). Catalysed by geranylgeranyl diphosphate synthase, type II: HW35_03960.

Cysteine biosynthesis, serine => cysteine (module M00021, complete in this genome)
(1) L-Serine <=> O-Acetyl-L-serine. L-Serine + Acetyl-CoA <=> O-Acetyl-L-serine + CoA (R00586, EC 2.3.1.30). Catalysed by serine O-acetyltransferase: HW35_10610.
(2) O-Acetyl-L-serine + Hydrogen sulfide <=> L-Cysteine. O-Acetyl-L-serine + Hydrogen sulfide <=> L-Cysteine + Acetate (R00897, EC 2.5.1.47). Catalysed by cysteine synthase: HW35_06015, HW35_10385.

Histidine biosynthesis, PRPP => histidine (module M00026, partly present)
(1) 5-Phospho-alpha-D-ribose 1-diphosphate <=> 1-(5-Phospho-D-ribosyl)-ATP. 1-(5-Phospho-D-ribosyl)-ATP + Diphosphate <=> ATP + 5-Phospho-alpha-D-ribose 1-diphosphate (R01071, EC 2.4.2.17). Catalysed by ATP phosphoribosyltransferase: HW35_07665; ATP phosphoribosyltransferase regulatory subunit: HW35_07670.
(2) 1-(5-Phospho-D-ribosyl)-ATP <=> Phosphoribosyl-AMP. 1-(5-Phospho-D-ribosyl)-ATP + H2O <=> Phosphoribosyl-AMP + Diphosphate (R04035, EC 3.6.1.31). Catalysed by phosphoribosyl-AMP cyclohydrolase / phosphoribosyl-ATP pyrophosphohydrolase: HW35_07630.
(3) Phosphoribosyl-AMP <=> 5-(5-Phospho-D-ribosylaminoformimino)-1-(5-phosphoribosyl)-imidazole-4-carboxamide. Phosphoribosyl-AMP + H2O <=> 5-(5-Phospho-D-ribosylaminoformimino)-1-(5-phosphoribosyl)-imidazole-4-carboxamide (R04037, EC 3.5.4.19). Catalysed by phosphoribosyl-AMP cyclohydrolase / phosphoribosyl-ATP pyrophosphohydrolase: HW35_07630.
(4) 5-(5-Phospho-D-ribosylaminoformimino)-1-(5-phosphoribosyl)-imidazole-4-carboxamide <=> N-(5'-Phospho-D-1'-ribulosylformimino)-5-amino-1-(5''-phospho-D-ribosyl)-4-imidazolecarboxamide (R04640, EC 5.3.1.16). Catalysed by phosphoribosylformimino-5-aminoimidazole carboxamide ribotide isomerase: HW35_07640.
(5) N-(5'-Phospho-D-1'-ribulosylformimino)-5-amino-1-(5''-phospho-D-ribosyl)-4-imidazolecarboxamide <=> D-erythro-1-(Imidazol-4-yl)glycerol 3-phosphate. N-(5'-Phospho-D-1'-ribulosylformimino)-5-amino-1-(5''-phospho-D-ribosyl)-4-imidazolecarboxamide + L-Glutamine <=> D-erythro-1-(Imidazol-4-yl)glycerol 3-phosphate + 1-(5'-Phosphoribosyl)-5-amino-4-imidazolecarboxamide + L-Glutamate (R04558, EC 4.3.2.10). Catalysed by imidazole glycerol-phosphate synthase subunit HisF: HW35_07635; imidazole glycerol-phosphate synthase subunit HisH: hisH (HW35_07645).
(6) D-erythro-1-(Imidazol-4-yl)glycerol 3-phosphate <=> 3-(Imidazol-4-yl)-2-oxopropyl phosphate. D-erythro-1-(Imidazol-4-yl)glycerol 3-phosphate <=> 3-(Imidazol-4-yl)-2-oxopropyl phosphate + H2O (R03457, EC 4.2.1.19). Catalysed by imidazoleglycerol-phosphate dehydratase: HW35_07650.
(7) 3-(Imidazol-4-yl)-2-oxopropyl phosphate <=> L-Histidinol phosphate. L-Histidinol phosphate + 2-Oxoglutarate <=> 3-(Imidazol-4-yl)-2-oxopropyl phosphate + L-Glutamate (R03243, EC 2.6.1.9). Catalysed by histidinol-phosphate aminotransferase: HW35_03325.
(8) L-Histidinol phosphate <=> L-Histidinol. Reaction R03013. No gene is listed for this step.
(9) L-Histidinol <=> L-Histidinal. L-Histidinol + NAD+ <=> L-Histidinal + NADH + H+ (R03012, EC 1.1.1.23). Catalysed by histidinol dehydrogenase: HW35_07660.
(10) L-Histidinal <=> L-Histidine. L-Histidinal + H2O + NAD+ <=> L-Histidine + NADH + H+ (R01163, EC 1.1.1.23). Catalysed by histidinol dehydrogenase: HW35_07660.

Heme biosynthesis, plants and bacteria, glutamate => heme (module M00121, partly present)
(1) L-Glutamate <=> L-Glutamyl-tRNA(Glu). Reaction R05578. No gene is listed for this step.
(2) L-Glutamyl-tRNA(Glu) <=> (S)-4-Amino-5-oxopentanoate. L-Glutamyl-tRNA(Glu) + NADPH + H+ <=> (S)-4-Amino-5-oxopentanoate + tRNA(Glu) + NADP+ (R04109, EC 1.2.1.70). Catalysed by glutamyl-tRNA reductase: HW35_05240.
(3) (S)-4-Amino-5-oxopentanoate <=> 5-Aminolevulinate. 5-Aminolevulinate <=> (S)-4-Amino-5-oxopentanoate (R02272, EC 5.4.3.8). Catalysed by glutamate-1-semialdehyde 2,1-aminomutase: HW35_05215, HW35_14285.
(4) 5-Aminolevulinate <=> Porphobilinogen. 2 5-Aminolevulinate <=> Porphobilinogen + 2 H2O (R00036, EC 4.2.1.24). Catalysed by porphobilinogen synthase: HW35_05220.
(5) Porphobilinogen <=> Hydroxymethylbilane. 4 Porphobilinogen + H2O <=> Hydroxymethylbilane + 4 Ammonia (R00084, EC 2.5.1.61). Catalysed by hydroxymethylbilane synthase: HW35_05230.
(6) Hydroxymethylbilane <=> Uroporphyrinogen III. Hydroxymethylbilane <=> Uroporphyrinogen III + H2O (R03165, EC 4.2.1.75). Catalysed by uroporphyrinogen-III synthase: HW35_01180, HW35_05225.
(7) Uroporphyrinogen III <=> Coproporphyrinogen III. Uroporphyrinogen III <=> Coproporphyrinogen III + 4 CO2 (R03197, EC 4.1.1.37). Catalysed by uroporphyrinogen decarboxylase: HW35_14975.
(8) Coproporphyrinogen III <=> Protoporphyrinogen IX. Coproporphyrinogen III + 2 S-Adenosyl-L-methionine <=> Protoporphyrinogen IX + 2 CO2 + 2 L-Methionine + 2 5'-Deoxyadenosine (R06895, EC 1.3.98.3). Catalysed by oxygen-independent coproporphyrinogen III oxidase: HW35_04555, HW35_14855.
(9) Protoporphyrinogen IX <=> Protoporphyrin. Protoporphyrinogen IX + 3 Oxygen <=> Protoporphyrin + 3 Hydrogen peroxide (R03222, EC 1.3.3.4). Catalysed by protoporphyrinogen/coproporphyrinogen III oxidase: HW35_14985.
(10) Protoporphyrin <=> Heme. Protoporphyrin + Fe2+ <=> Heme + 2 H+ (R00310, EC 4.98.1.1). Catalysed by protoporphyrin/coproporphyrin ferrochelatase: HW35_14980.

Riboflavin biosynthesis, plants and bacteria, GTP => riboflavin/FMN/FAD (module M00125, partly present)
(1) GTP <=> 2,5-Diamino-6-(5-phospho-D-ribosylamino)pyrimidin-4(3H)-one. GTP + 4 H2O <=> Formate + 2,5-Diamino-6-(5-phospho-D-ribosylamino)pyrimidin-4(3H)-one + 2 Orthophosphate (R00425, EC 3.5.4.25). Catalysed by GTP cyclohydrolase II: HW35_12830.
(2) 2,5-Diamino-6-(5-phospho-D-ribosylamino)pyrimidin-4(3H)-one <=> 5-Amino-6-(5'-phosphoribosylamino)uracil. 2,5-Diamino-6-(5-phospho-D-ribosylamino)pyrimidin-4(3H)-one + H2O <=> 5-Amino-6-(5'-phosphoribosylamino)uracil + Ammonia (R03459, EC 3.5.4.26). Catalysed by diaminohydroxyphosphoribosylaminopyrimidine deaminase / 5-amino-6-(5-phosphoribosylamino)uracil reductase: HW35_12835.
(3) 5-Amino-6-(5'-phosphoribosylamino)uracil <=> 5-Amino-6-(5'-phospho-D-ribitylamino)uracil. 5-Amino-6-(5'-phospho-D-ribitylamino)uracil + NADP+ <=> 5-Amino-6-(5'-phosphoribosylamino)uracil + NADPH + H+ (R03458, EC 1.1.1.193). Catalysed by diaminohydroxyphosphoribosylaminopyrimidine deaminase / 5-amino-6-(5-phosphoribosylamino)uracil reductase: HW35_12835.
(4) 5-Amino-6-(5'-phospho-D-ribitylamino)uracil <=> 5-Amino-6-(1-D-ribitylamino)uracil. 5-Amino-6-(5'-phospho-D-ribitylamino)uracil + H2O <=> 5-Amino-6-(1-D-ribitylamino)uracil + Orthophosphate (R07280, EC 3.1.3.104). Catalysed by 5-amino-6-(5-phospho-D-ribitylamino)uracil phosphatase: HW35_15175.
(5) New starting compound: D-Ribulose 5-phosphate <=> L-3,4-Dihydroxybutan-2-one 4-phosphate. Reaction R07281. No gene is listed for this step.
(6) 5-Amino-6-(1-D-ribitylamino)uracil + L-3,4-Dihydroxybutan-2-one 4-phosphate <=> 6,7-Dimethyl-8-(D-ribityl)lumazine. 5-Amino-6-(1-D-ribitylamino)uracil + L-3,4-Dihydroxybutan-2-one 4-phosphate <=> 6,7-Dimethyl-8-(D-ribityl)lumazine + 2 H2O + Orthophosphate (R04457, EC 2.5.1.78). Catalysed by 6,7-dimethyl-8-ribityllumazine synthase: ribH (HW35_00075).
(7) 6,7-Dimethyl-8-(D-ribityl)lumazine <=> Riboflavin. 2 6,7-Dimethyl-8-(D-ribityl)lumazine <=> Riboflavin + 5-Amino-6-(1-D-ribitylamino)uracil (R00066, EC 2.5.1.9). Catalysed by riboflavin synthase: HW35_00065.
(8) Riboflavin <=> FMN. ATP + Riboflavin <=> ADP + FMN (R00549, EC 2.7.1.26). Catalysed by riboflavin kinase / FMN adenylyltransferase: HW35_16850.
(9) FMN <=> FAD. ATP + FMN <=> Diphosphate + FAD (R00161, EC 2.7.7.2). Catalysed by riboflavin kinase / FMN adenylyltransferase: HW35_16850.

C5 isoprenoid biosynthesis, non-mevalonate pathway (module M00096, partly present)
(1) D-Glyceraldehyde 3-phosphate + Pyruvate <=> 1-Deoxy-D-xylulose 5-phosphate. Reaction R05636. No gene is listed for this step.
(2) 1-Deoxy-D-xylulose 5-phosphate <=> 2-C-Methyl-D-erythritol 4-phosphate. 2-C-Methyl-D-erythritol 4-phosphate + NADP+ <=> 1-Deoxy-D-xylulose 5-phosphate + NADPH + H+ (R05688, EC 1.1.1.267). Catalysed by 1-deoxy-D-xylulose-5-phosphate reductoisomerase: HW35_16795.
(3) 2-C-Methyl-D-erythritol 4-phosphate <=> 4-(Cytidine 5'-diphospho)-2-C-methyl-D-erythritol. 2-C-Methyl-D-erythritol 4-phosphate + CTP <=> 4-(Cytidine 5'-diphospho)-2-C-methyl-D-erythritol + Diphosphate (R05633, EC 2.7.7.60). Catalysed by 2-C-methyl-D-erythritol 4-phosphate cytidylyltransferase: HW35_10595.
(4) 4-(Cytidine 5'-diphospho)-2-C-methyl-D-erythritol <=> 2-Phospho-4-(cytidine 5'-diphospho)-2-C-methyl-D-erythritol. 4-(Cytidine 5'-diphospho)-2-C-methyl-D-erythritol + ATP <=> 2-Phospho-4-(cytidine 5'-diphospho)-2-C-methyl-D-erythritol + ADP (R05634, EC 2.7.1.148). Catalysed by 4-diphosphocytidyl-2-C-methyl-D-erythritol kinase: ipk (HW35_10240).
(5) 2-Phospho-4-(cytidine 5'-diphospho)-2-C-methyl-D-erythritol <=> 2-C-Methyl-D-erythritol 2,4-cyclodiphosphate. 2-Phospho-4-(cytidine 5'-diphospho)-2-C-methyl-D-erythritol <=> 2-C-Methyl-D-erythritol 2,4-cyclodiphosphate + CMP (R05637, EC 4.6.1.12). Catalysed by 2-C-methyl-D-erythritol 2,4-cyclodiphosphate synthase: HW35_10600.
(6) 2-C-Methyl-D-erythritol 2,4-cyclodiphosphate <=> 1-Hydroxy-2-methyl-2-butenyl 4-diphosphate. 2-C-Methyl-D-erythritol 2,4-cyclodiphosphate + 2 Reduced ferredoxin <=> 1-Hydroxy-2-methyl-2-butenyl 4-diphosphate + H2O + 2 Oxidized ferredoxin (R08689, EC 1.17.7.1). Catalysed by (E)-4-hydroxy-3-methylbut-2-enyl-diphosphate synthase: HW35_04340. Alternatively: 1-Hydroxy-2-methyl-2-butenyl 4-diphosphate + H2O + Oxidized flavodoxin <=> 2-C-Methyl-D-erythritol 2,4-cyclodiphosphate + Reduced flavodoxin (R10859, EC 1.17.7.3). Catalysed by (E)-4-hydroxy-3-methylbut-2-enyl-diphosphate synthase: HW35_04340.
(7) 1-Hydroxy-2-methyl-2-butenyl 4-diphosphate <=> Isopentenyl diphosphate. 1-Hydroxy-2-methyl-2-butenyl 4-diphosphate + 2 Reduced ferredoxin + 2 H+ <=> Isopentenyl diphosphate + 2 Oxidized ferredoxin + H2O (R05884, EC 1.17.7.4). Catalysed by 4-hydroxy-3-methylbut-2-en-1-yl diphosphate reductase: HW35_04390.
(8) Isopentenyl diphosphate <=> Dimethylallyl diphosphate (R01123, EC 5.3.3.2). Catalysed by isopentenyl-diphosphate Delta-isomerase: HW35_03420.

Siroheme biosynthesis, glutamyl-tRNA => siroheme (module M00846, partly present)
(1) L-Glutamyl-tRNA(Glu) <=> (S)-4-Amino-5-oxopentanoate. Reaction R04109 (HW35_05240), as in step 2 of module M00121.
(2) (S)-4-Amino-5-oxopentanoate <=> 5-Aminolevulinate. Reaction R02272 (HW35_05215, HW35_14285), as in step 3 of module M00121.
(3) 5-Aminolevulinate <=> Porphobilinogen. Reaction R00036 (HW35_05220), as in step 4 of module M00121.
(4) Porphobilinogen <=> Hydroxymethylbilane. Reaction R00084 (HW35_05230), as in step 5 of module M00121.
(5) Hydroxymethylbilane <=> Uroporphyrinogen III. Reaction R03165 (HW35_01180, HW35_05225), as in step 6 of module M00121.
(6) Uroporphyrinogen III <=> Precorrin 2. Reaction R03194. No gene is listed for this step.
(7) Precorrin 2 <=> Sirohydrochlorin. Precorrin 2 + NAD+ <=> Sirohydrochlorin + NADH + H+ (R03947, EC 1.3.1.76). Catalysed by precorrin-2 dehydrogenase: HW35_11800.
(8) Sirohydrochlorin <=> Siroheme. Siroheme + 2 H+ <=> Fe2+ + Sirohydrochlorin (R02864, EC 4.99.1.4). Catalysed by sirohydrochlorin ferrochelatase: HW35_17500.

Lysine biosynthesis, DAP aminotransferase pathway, aspartate => lysine (module M00527, partly present)
(1) L-Aspartate <=> 4-Phospho-L-aspartate. Reaction R00480 (HW35_02360, HW35_05435, HW35_16895), as in step 1 of module M00018.
(2) 4-Phospho-L-aspartate <=> L-Aspartate 4-semialdehyde. Reaction R02291 (HW35_16890), as in step 2 of module M00018.
(3) L-Aspartate 4-semialdehyde <=> (2S,4S)-4-Hydroxy-2,3,4,5-tetrahydrodipicolinate. L-Aspartate 4-semialdehyde + Pyruvate <=> (2S,4S)-4-Hydroxy-2,3,4,5-tetrahydrodipicolinate + H2O (R10147, EC 4.3.3.7). Catalysed by 4-hydroxy-tetrahydrodipicolinate synthase: HW35_01920, HW35_16900.
(4) (2S,4S)-4-Hydroxy-2,3,4,5-tetrahydrodipicolinate <=> 2,3,4,5-Tetrahydrodipicolinate. 2,3,4,5-Tetrahydrodipicolinate + NAD+ + H2O <=> (2S,4S)-4-Hydroxy-2,3,4,5-tetrahydrodipicolinate + NADH + H+ (R04198, EC 1.17.1.8). Catalysed by 4-hydroxy-tetrahydrodipicolinate reductase: HW35_03250. Alternatively: 2,3,4,5-Tetrahydrodipicolinate + NADP+ + H2O <=> (2S,4S)-4-Hydroxy-2,3,4,5-tetrahydrodipicolinate + NADPH + H+ (R04199, EC 1.17.1.8). Catalysed by 4-hydroxy-tetrahydrodipicolinate reductase: HW35_03250.
(5) 2,3,4,5-Tetrahydrodipicolinate <=> LL-2,6-Diaminoheptanedioate. Reaction R07613. No gene is listed for this step.
(6) LL-2,6-Diaminoheptanedioate <=> meso-2,6-Diaminoheptanedioate. Reaction R02735. No gene is listed for this step.
(7) meso-2,6-Diaminoheptanedioate <=> L-Lysine. meso-2,6-Diaminoheptanedioate <=> L-Lysine + CO2 (R00451, EC 4.1.1.20). Catalysed by diaminopimelate decarboxylase: HW35_03645.

Ornithine-ammonia cycle (module M00978, partly present)
(1) Ammonia <=> L-Glutamine. ATP + L-Glutamate + Ammonia <=> ADP + Orthophosphate + L-Glutamine (R00253, EC 6.3.1.2). Catalysed by glutamine synthetase: HW35_17175.
(2) L-Glutamine <=> Carbamoyl phosphate. 2 ATP + L-Glutamine + HCO3- + H2O <=> 2 ADP + Orthophosphate + L-Glutamate + Carbamoyl phosphate (R00575, EC 6.3.5.5). Catalysed by carbamoyl-phosphate synthase large subunit: HW35_14150, HW35_16485; carbamoyl-phosphate synthase small subunit: HW35_14145, HW35_16480.
(3) Carbamoyl phosphate <=> L-Citrulline. Carbamoyl phosphate + L-Ornithine <=> Orthophosphate + L-Citrulline (R01398, EC 2.1.3.3). Catalysed by ornithine carbamoyltransferase: HW35_14155.
(4) L-Citrulline <=> N-(L-Arginino)succinate. ATP + L-Citrulline + L-Aspartate <=> AMP + Diphosphate + N-(L-Arginino)succinate (R01954, EC 6.3.4.5). Catalysed by argininosuccinate synthase: HW35_14160.
(5) N-(L-Arginino)succinate <=> L-Arginine. N-(L-Arginino)succinate <=> Fumarate + L-Arginine (R01086, EC 4.3.2.1). Catalysed by argininosuccinate lyase: HW35_14165.
(6) L-Arginine <=> CO2 + Ammonia. Reaction R13308. No gene is listed for this step.

Phenylalanine biosynthesis, chorismate => phenylpyruvate => phenylalanine (module M00024, partly present)
(1) Chorismate <=> Prephenate (R01715, EC 5.4.99.5). Catalysed by chorismate mutase: HW35_03330; chorismate mutase: HW35_05025; 3-deoxy-7-phosphoheptulonate synthase / chorismate mutase: HW35_05925.
(2) Prephenate <=> Phenylpyruvate. Prephenate <=> Phenylpyruvate + H2O + CO2 (R01373, EC 4.2.1.51). Catalysed by prephenate dehydratase: HW35_05020.
(3) Phenylpyruvate <=> L-Phenylalanine. L-Phenylalanine + 2-Oxoglutarate <=> Phenylpyruvate + L-Glutamate (R00694, EC 2.6.1.1, 2.6.1.9). Catalysed by aspartate aminotransferase: HW35_03185; histidinol-phosphate aminotransferase: HW35_03325.

Trehalose biosynthesis, D-glucose-1P => trehalose (module M00565, partly present)
(1) D-Glucose 1-phosphate <=> ADP-glucose. ATP + D-Glucose 1-phosphate <=> Diphosphate + ADP-glucose (R00948, EC 2.7.7.27). Catalysed by glucose-1-phosphate adenylyltransferase: HW35_06420, glgC (HW35_06425).
(2) ADP-glucose <=> Amylose. ADP-glucose + Amylose <=> ADP + Amylose (R02421, EC 2.4.1.21). Catalysed by starch synthase: HW35_06415.
(3) Amylose <=> Starch (R02110, EC 2.4.1.18). Catalysed by 1,4-alpha-glucan branching enzyme: HW35_06430.
(4) Starch <=> Maltodextrin. Reaction R11261. No gene is listed for this step.
(5) Maltodextrin <=> 1-alpha-D-[(1->4)-alpha-D-Glucosyl](n-1)-alpha-D-glucopyranoside. Reaction R01824. No gene is listed for this step.
(6) 1-alpha-D-[(1->4)-alpha-D-Glucosyl](n-1)-alpha-D-glucopyranoside <=> alpha,alpha-Trehalose. Reaction R11256. No gene is listed for this step.

dTDP-L-Rha biosynthesis, Glc-1P => dTDP-L-Rha (module M00793, partly present)
(1) D-Glucose 1-phosphate <=> dTDP-glucose. dTTP + D-Glucose 1-phosphate <=> Diphosphate + dTDP-glucose (R02328, EC 2.7.7.24). Catalysed by glucose-1-phosphate thymidylyltransferase: HW35_07485.
(2) dTDP-glucose <=> dTDP-4-oxo-6-deoxy-D-glucose. Reaction R06513. No gene is listed for this step.
(3) dTDP-4-oxo-6-deoxy-D-glucose <=> dTDP-4-dehydro-beta-L-rhamnose (R06514, EC 5.1.3.13). Catalysed by dTDP-4-dehydrorhamnose 3,5-epimerase: HW35_07500.
(4) dTDP-4-dehydro-beta-L-rhamnose <=> dTDP-L-rhamnose. dTDP-L-rhamnose + NADP+ <=> dTDP-4-dehydro-beta-L-rhamnose + NADPH + H+ (R02777, EC 1.1.1.133). Catalysed by dTDP-4-dehydrorhamnose reductase: HW35_07495.

Further reactions
  3-Oxo-OPC8-CoA <=> OPC6-CoA. OPC6-CoA + Acetyl-CoA <=> CoA + 3-Oxo-OPC8-CoA (R07891, EC 2.3.1.16). Catalysed by acetyl-CoA acyltransferase: HW35_07155, HW35_13360.
  3-Oxo-OPC6-CoA <=> OPC4-CoA. OPC4-CoA + Acetyl-CoA <=> CoA + 3-Oxo-OPC6-CoA (R07895, EC 2.3.1.16). Catalysed by acetyl-CoA acyltransferase: HW35_07155, HW35_13360.
  3-Oxo-OPC4-CoA <=> (+)-7-Isojasmonic acid CoA. (+)-7-Isojasmonic acid CoA + Acetyl-CoA <=> CoA + 3-Oxo-OPC4-CoA (R07899, EC 2.3.1.16). Catalysed by acetyl-CoA acyltransferase: HW35_07155, HW35_13360.
  Acetyl-CoA <=> Acetoacetyl-CoA. 2 Acetyl-CoA <=> CoA + Acetoacetyl-CoA (R00238, EC 2.3.1.16, 2.3.1.9). Catalysed by acetyl-CoA C-acetyltransferase: HW35_09285, HW35_09730; acetyl-CoA acyltransferase: HW35_07155, HW35_13360.
  Glycolate + Oxygen <=> Glyoxylate + Hydrogen peroxide (R00475, EC 1.1.3.15). Catalysed by glycolate dehydrogenase FAD-linked subunit: HW35_01880, HW35_08635; glycolate dehydrogenase FAD-binding subunit: HW35_01890; glycolate dehydrogenase iron-sulfur subunit: HW35_01885, HW35_08640.
  Glycine <=> L-Serine. 5,10-Methylenetetrahydrofolate + Glycine + H2O <=> Tetrahydrofolate + L-Serine (R00945, EC 2.1.2.1). Catalysed by glycine hydroxymethyltransferase: HW35_09145.
  Hydroxypyruvate <=> D-Glycerate. D-Glycerate + NAD+ <=> Hydroxypyruvate + NADH + H+ (R01388, EC 1.1.1.26, 1.1.1.81). Catalysed by glyoxylate reductase: HW35_06960; glyoxylate/hydroxypyruvate reductase: HW35_01915.
  Hydroxypyruvate <=> D-Glycerate. D-Glycerate + NADP+ <=> Hydroxypyruvate + NADPH + H+ (R01392, EC 1.1.1.79, 1.1.1.81). Catalysed by glyoxylate/hydroxypyruvate reductase: HW35_01915.
  Glycine <=> Ammonia. Glycine + Tetrahydrofolate + NAD+ <=> 5,10-Methylenetetrahydrofolate + Ammonia + CO2 + NADH + H+ (R01221, EC 1.4.1.27). Catalysed by glycine cleavage system P protein (glycine dehydrogenase) subunit 1: HW35_04150; glycine cleavage system P protein (glycine dehydrogenase) subunit 2: HW35_04145; dihydrolipoyl dehydrogenase: HW35_03895, HW35_15945; glycine cleavage system T protein (aminomethyltransferase): HW35_04155; glycine cleavage system H protein: HW35_07130.
  2-Methoxy-6-all-trans-polyprenyl-1,4-benzoquinol <=> 5-Methoxy-2-methyl-3-(all-trans-polyprenyl)benzene-1,4-diol. S-Adenosyl-L-methionine + 2-Methoxy-6-all-trans-polyprenyl-1,4-benzoquinol <=> S-Adenosyl-L-homocysteine + 5-Methoxy-2-methyl-3-(all-trans-polyprenyl)benzene-1,4-diol (R09737, EC 2.1.1.201). Catalysed by demethylmenaquinone methyltransferase / 2-methoxy-6-polyprenyl-1,4-benzoquinol methylase: HW35_03355.
  D-Fructose 6-phosphate <=> D-Mannose 6-phosphate. D-Mannose 6-phosphate <=> D-Fructose 6-phosphate (R00772, EC 5.3.1.8). Catalysed by mannose-6-phosphate isomerase: HW35_08705.
  Anthraniloyl-CoA <=> 2-Methylquinolin-4-ol. Anthraniloyl-CoA + 2 Malonyl-CoA <=> 2-Methylquinolin-4-ol + 3 CO2 + 3 CoA (R12049, EC 2.3.1.-). Catalysed by acyl carrier protein: HW35_16650.
  Indoleglycerol phosphate <=> Indole. Indoleglycerol phosphate <=> Indole + D-Glyceraldehyde 3-phosphate (R02340, EC 4.2.1.20). Catalysed by tryptophan synthase alpha chain: HW35_02540; tryptophan synthase beta chain: HW35_02545.
  L-Methionine <=> S-Adenosyl-L-methionine. Orthophosphate + Diphosphate + S-Adenosyl-L-methionine <=> ATP + L-Methionine + H2O (R00177, EC 2.5.1.6). Catalysed by S-adenosylmethionine synthetase: HW35_06160.
  L-4-Hydroxyphenylglycine + L-Arginine + L-Serine <=> Nocardicin G. 5 ATP + 3 L-4-Hydroxyphenylglycine + L-Arginine + L-Serine + H2O <=> 5 AMP + 5 Diphosphate + Nocardicin G + L-4-Hydroxyphenylglycyl-L-arginine (R10880). Catalysed by MbtH protein: HW35_12770.
  Fe-coproporphyrin III <=> Heme. Fe-coproporphyrin III + 2 S-Adenosyl-L-methionine <=> Heme + 2 CO2 + 2 5'-Deoxyadenosine + 2 L-Methionine (R12002, EC 1.3.98.6). Catalysed by AdoMet-dependent heme synthase: HW35_15190.
  Fe-coproporphyrin III <=> Heme. Fe-coproporphyrin III + 2 Hydrogen peroxide <=> Heme + 2 CO2 + 4 H2O (R11522, EC 1.3.98.5). Catalysed by hydrogen peroxide-dependent heme synthase: HW35_09400.
  L-Arogenate <=> L-Phenylalanine. L-Arogenate <=> L-Phenylalanine + H2O + CO2 (R00691, EC 4.2.1.51). Catalysed by prephenate dehydratase: HW35_05020.
  trans,trans-Farnesyl diphosphate <=> di-trans,poly-cis-Undecaprenyl diphosphate. trans,trans-Farnesyl diphosphate + 8 Isopentenyl diphosphate <=> di-trans,poly-cis-Undecaprenyl diphosphate + 8 Diphosphate (R06447, EC 2.5.1.31). Catalysed by undecaprenyl diphosphate synthase: HW35_16785.
  trans,trans-Farnesyl diphosphate <=> all-trans-Heptaprenyl diphosphate. trans,trans-Farnesyl diphosphate + 4 Isopentenyl diphosphate <=> all-trans-Heptaprenyl diphosphate + 4 Diphosphate (R09247, EC 2.5.1.30). Catalysed by heptaprenyl diphosphate synthase component 1: HW35_03360; heptaprenyl diphosphate synthase component 2: HW35_03350.
  Acyl-carrier protein + Malonyl-CoA <=> Malonyl-[acyl-carrier protein]. Malonyl-CoA + Acyl-carrier protein <=> CoA + Malonyl-[acyl-carrier protein] (R01626, EC 2.3.1.39). Catalysed by [acyl-carrier-protein] S-malonyltransferase: HW35_16640.
  Acetyl-CoA <=> Malonyl-CoA. ATP + Acetyl-CoA + HCO3- <=> ADP + Orthophosphate + Malonyl-CoA (R00742, EC 6.4.1.2). Catalysed by acetyl-CoA carboxylase, biotin carboxylase subunit: HW35_03990, HW35_16250; acetyl-CoA carboxylase carboxyl transferase subunit alpha: HW35_05695; acetyl-CoA carboxylase carboxyl transferase subunit beta: HW35_05700; acetyl-CoA carboxylase biotin carboxyl carrier protein: HW35_03995, HW35_16255.
  Acetate <=> Acetyl-CoA. ATP + Acetate + CoA <=> AMP + Diphosphate + Acetyl-CoA (R00235, EC 6.2.1.1). Catalysed by acetyl-CoA synthetase: HW35_05835, HW35_05900.
  Propanoyl-CoA + Acetyl-CoA <=> 2-Methylacetoacetyl-CoA. Propanoyl-CoA + Acetyl-CoA <=> CoA + 2-Methylacetoacetyl-CoA (R00927, EC 2.3.1.16). Catalysed by acetyl-CoA acyltransferase: HW35_07155, HW35_13360.
  Malonyl-CoA <=> Dodecanoyl-[acyl-carrier protein]. Malonyl-CoA + Acetyl-CoA <=> Dodecanoyl-[acyl-carrier protein] (R11671). Catalysed by 3-oxoacyl-[acyl-carrier protein] reductase: fabG (HW35_02635), HW35_16645, fabG (HW35_16960); enoyl-[acyl-carrier protein] reductase I: HW35_15410; [acyl-carrier-protein] S-malonyltransferase: HW35_16640.
